# Cardiolipin Biosynthesis CL(a-13:0/i-17:0/20:0/23:0) (SMP0519986)

Organism: Mus musculus
Category: Metabolite Pathway / Metabolic

## Summary
Cardiolipin (CL) is an important component of the inner mitochondrial membrane where it constitutes about 20% of the total lipid composition. It is essential for the optimal function of numerous enzymes that are involved in mitochondrial energy metabolism (Wikipedia). Cardiolipin biosynthesis occurs mainly in the mitochondria, but there also exists an alternative synthesis route for CDP-diacylglycerol that takes place in the endoplasmic reticulum. This second route may supplement this pathway. All membrane-localized enzymes are coloured dark green in the image. First, dihydroxyacetone phosphate (or glycerone phosphate) from glycolysis is used by the cytosolic enzyme glycerol-3-phosphate dehydrogenase [NAD(+)] to synthesize sn-glycerol 3-phosphate. Second, the mitochondrial outer membrane enzyme glycerol-3-phosphate acyltransferase esterifies an acyl-group to the sn-1 position of sn-glycerol 3-phosphate to form 1-acyl-sn-glycerol 3-phosphate (lysophosphatidic acid or LPA). Third, the enzyme 1-acyl-sn-glycerol-3-phosphate acyltransferase converts LPA into phosphatidic acid (PA or 1,2-diacyl-sn-glycerol 3-phosphate) by esterifying an acyl-group to the sn-2 position of the glycerol backbone. PA is then transferred to the inner mitochondrial membrane to continue cardiolipin synthesis. Fourth, magnesium-dependent phosphatidate cytidylyltransferase catalyzes the conversion of PA into CDP-diacylglycerol. Fifth, CDP-diacylglycerol--glycerol-3-phosphate 3-phosphatidyltransferase synthesizes phosphatidylglycerophosphate (PGP). Sixth, phosphatidylglycerophosphatase and protein-tyrosine phosphatase dephosphorylates PGP to form phosphatidylglycerol (PG). Last, cardiolipin synthase catalyzes the synthesis of cardiolipin by transferring a phosphatidyl group from a second CDP-diacylglycerol to PG. It requires a divalent metal cation cofactor.

## References
PMID 3027100, PMID 3755721, PMID 3015943, PMID 1721057, PMID 16682971, PMID 16141072